One subsystem of Path2Models BMID000000142836, a genome-scale metabolic model of Clostridium botulinum (strain H04402 065 / Type A5): 7 reactions and 11 genes.
The model assigns no subsystems; reactions are grouped by the KEGG pathway of their KEGG reaction, so a group may be only a fragment of its pathway. Arrows are two-way because the pipeline did not curate directions.

1. L-Glutamine amidohydrolase, EC 1.4.1.13, 1.4.7.1, 3.5.1.2, 3.5.1.38, 4.3.3.6, 6.3.5.4, 6.3.5.5
   H2O + L-glutamine zwitterion ⇌ NH4(+) + L-glutamate  (intracellular)
   Genes: H04402_02888 or H04402_03665
   KEGG R00256

2. L-glutamate:NAD+ oxidoreductase (deaminating), EC 1.4.1.2, 1.4.1.3, 1.4.1.4
   H2O + NAD(+) + L-glutamate ⇌ H(+) + NADH(2-) + NH4(+) + 2-oxoglutarate  (intracellular)
   Genes: H04402_01806 or H04402_01087 or H04402_01717 or H04402_01798 or H04402_02424 or H04402_03387
   KEGG R00243

3. L-Glutamate:NADP+ oxidoreductase (deaminating), EC 1.4.1.13, 1.4.1.2, 1.4.1.3, 1.4.1.4
   H2O + NADP(+) + L-glutamate ⇌ H(+) + NH4(+) + 2-oxoglutarate + NADPH  (intracellular)
   Genes: H04402_01087 or H04402_01717 or H04402_01798 or H04402_01806 or H04402_02424 or H04402_03387
   KEGG R00248

4. D-Glutamine amidohydrolase, EC 3.5.1.2, 3.5.1.35, 3.5.1.38
   NH4(+) + D-glutamate ⇌ D-glutamine + H2O  (intracellular)
   Genes: H04402_02888
   KEGG R01579

5. glutamate racemase, EC 5.1.1.3
   L-glutamate ⇌ D-glutamate  (intracellular)
   Genes: H04402_03664
   KEGG R00260

6. UDP-N-acetylmuramoyl-L-alanine:D-glutamate ligase(ADP-forming), EC 6.3.2.9
   H(+) + ADP + phosphate + UDP-N-acetylmuramoyl-L-alanyl-D-glutamate(4-) ⇌ UDP-N-acetylmuramoyl-L-alaninate(3-) + ATP + D-glutamate  (intracellular)
   Genes: H04402_03620
   KEGG R02783

7. UDP-N-acetylmuramate:L-alanine ligase (ADP-forming), EC 6.3.2.8
   H(+) + UDP-N-acetylmuramoyl-L-alaninate(3-) + ADP + phosphate ⇌ ATP + L-alanine zwitterion + UDP-N-acetyl-alpha-D-muramate  (intracellular)
   Genes: H04402_03650
   KEGG R03193

Genes: H04402_01806, H04402_01087, H04402_01717, H04402_01798, H04402_02424, H04402_03387, H04402_02888, H04402_03665, H04402_03650, H04402_03620, H04402_03664

Subsystem: D-Glutamine and D-glutamate metabolism